seed:Glycerolipid and Glycerophospholipid Metabolism in Bacteria/Diacylglycerol to Diacylglycerol3P in Escherichia coli K-12
Subsystem of Escherichia coli str. K-12 substr. MG1655 merged with RP_model_1_1 (brsynth/rptools), a genome-scale metabolic model of Escherichia coli K-12. It holds 3 reactions and 3 genes.
The model file names no subsystems; reactions are grouped by the subsystem or pathway that their identifiers have in BiGG, VMH, KEGG or MetaCyc, so a group may be only a fragment of its pathway.

reaction | equation | compartment | EC | gene rule | PMID
R42D0EFCB | H(+) + NADPH + dihydroxyacetone phosphate <=> NADP(+) + sn-glycerol 3-phosphate | cytoplasm | 1.1.1.94 | GPDA_ECOLI | -
RE311AD49 | H(+) + NADH + D-glyceraldehyde <=> NAD(+) + glycerol | cytoplasm | 1.1.1.21, 1.1.1.72 | FRMA_ECOLI | -
R923AD9F1 | ATP + glycerol => H(+) + sn-glycerol 3-phosphate + ADP | cytoplasm | 2.7.1.30 | GLPK_ECOLI | -

Genes: GPDA_ECOLI, GLPK_ECOLI, FRMA_ECOLI